KBase model GCF_000463505.1: Lysine biosynthesis
Organism: Streptococcus anginosus C238
9 reactions and 4 genes.
The model file names no subsystems; reactions are grouped by the subsystem or pathway that their identifiers have in BiGG, VMH, KEGG or MetaCyc, so a group may be only a fragment of its pathway.

reaction | equation | compartment | EC | gene rule | PMID
Acetyl-L,L-diaminopimelate aminotransferase | 2-Oxoglutarate + N-acetyl-LL-2,6-diaminopimelate <-> L-Glutamate + L-2-Acetamido-6-oxopimelate | cytosol | 2.6.1.- | SANR_RS00205 | -
Acetyl-CoA:L-2,3,4,5-tetrahydrodipicolinate N2-acetyltransferase | H2O + Acetyl-CoA + tetrahydrodipicolinate <-> CoA + L-2-Acetamido-6-oxopimelate | cytosol | 2.3.1.89 | SANR_RS01080 | -
N6-Acetyl-LL-2,6-diaminoheptanedioate amidohydrolase | H2O + N-acetyl-LL-2,6-diaminopimelate <-> Acetate + LL-2,6-Diaminopimelate | cytosol | 3.5.1.47 | SANR_RS01085 | -
LL-2,6-Diaminoheptanedioate 2-epimerase | LL-2,6-Diaminopimelate -> meso-2,6-Diaminopimelate | cytosol | 5.1.1.7 | - | -
meso-2,6-diaminoheptanedioate carboxy-lyase (L-lysine-forming) | H+ + meso-2,6-Diaminopimelate -> CO2 + L-Lysine | cytosol | 4.1.1.20 | SANR_RS08085 | -
UDP-N-acetylmuramoyl-L-alanyl-D-glutamate:(L)-meso-2,6-diaminoheptanedioate gamma-ligase (ADP-forming) | ATP + meso-2,6-Diaminopimelate + UDP-N-acetylmuramoyl-L-alanyl-D-glutamate -> ADP + Phosphate + H+ + UDP-N-acetylmuramoyl-L-alanyl-D-gamma-glutamyl-meso-2-6-diaminopimelate | cytosol | 6.3.2.13 | - | -
UDP-N-acetylmuramoyl-L-alanyl-D-glutamyl-meso-2,6-diaminoheptanedioate:D-alanyl-D-alanine ligase(ADP-forming) | ATP + Ala-Ala + UDP-N-acetylmuramoyl-L-alanyl-D-gamma-glutamyl-meso-2-6-diaminopimelate -> ADP + Phosphate + H+ + UDP-N-acetylmuramoyl-L-alanyl-D-glutamyl-6-carboxy-L-lysyl-D-alanyl- D-alanine | cytosol | 6.3.2.10, 6.3.2.15 | - | -
rxn03012 | L-2-Amino-6-oxopimelate -> H2O + H+ + tetrahydrodipicolinate | cytosol | 3.5.99.- | - | -
2,3,4,5-Tetrahydrodipicolinate:NADP+ oxidoreductase | NADPH + H+ + Dihydrodipicolinate -> NADP + tetrahydrodipicolinate | cytosol | 1.3.1.26 | - | -

Genes: SANR_RS00205, SANR_RS01080, SANR_RS01085, SANR_RS08085